One subsystem of Path2Models BMID000000141172, a genome-scale metabolic model of Bacillus cereus (strain AH187): 37 reactions and 67 genes.
The model assigns no subsystems; reactions are grouped by the KEGG pathway of their KEGG reaction, so a group may be only a fragment of its pathway. Arrows are two-way because the pipeline did not curate directions.

reaction | equation | compartment | EC | gene rule | PMID
UDP-glucose 4-epimerase | UDP-D-glucose(2-) <-> UDP-alpha-D-galactose | intracellular | 5.1.3.2 | BCAH187_A0338 or BCAH187_A0563 or BCAH187_A5434 or BCAH187_A5437 or BCAH187_A5446 or BCAH187_A5636 or MetaCyc_GHXM_322_MONOMER or MetaCyc_GHXM_5370_MONOMER or MetaCyc_GHXM_5358_MONOMER or MetaCyc_GHXM_5361_MONOMER or MetaCyc_GHXM_5558_MONOMER | -
UDP-glucose:alpha-D-galactose-1-phosphate uridylyltransferase | alpha-D-galactose 1-phosphate(2-) + UDP-D-glucose(2-) <-> alpha-D-glucose 1-phosphate(2-) + UDP-alpha-D-galactose | intracellular | 2.7.7.12 | BCAH187_A2114 | -
alpha-D-Glucose 1-phosphate 1,6-phosphomutase | alpha-D-glucose 6-phosphate(2-) <-> alpha-D-glucose 1-phosphate(2-) | intracellular | 5.4.2.10, 5.4.2.2, 5.4.2.5, 5.4.2.6, 5.4.2.8 | BCAH187_A5064 or MetaCyc_GHXM_4991_MONOMER | -
UTP:alpha-D-glucose-1-phosphate uridylyltransferase | H(+) + diphosphate(3-) + UDP-D-glucose(2-) <-> H(+) + UTP (3-) + alpha-D-glucose 1-phosphate(2-) | intracellular | 2.7.7.9 | BCAH187_A5063 or BCAH187_A5449 or MetaCyc_GHXM_4990_MONOMER or MetaCyc_GHXM_5373_MONOMER | -
CTP:alpha-D-glucose-1-phosphate cytidylyltransferase | H(+) + diphosphate(3-) + CDP-D-glucose(2-) <-> H(+) + CTP(3-) + alpha-D-glucose 1-phosphate(2-) | intracellular | 2.7.7.33 | BCAH187_A3399 or MetaCyc_GHXM_3345_MONOMER | -
ATP:alpha-D-glucose-1-phosphate adenylyltransferase | H(+) + ATP + alpha-D-glucose 1-phosphate(2-) <-> diphosphate(3-) + ADP-D-glucose | intracellular | 2.7.7.27 | BCAH187_A5007 or BCAH187_A5008 or MetaCyc_GHXM_4936_MONOMER | -
GTP:alpha-D-mannose-1-phosphate guanylyltransferase | H(+) + GTP + alpha-D-mannose 1-phosphate(2-) <-> diphosphate(3-) + GDP-alpha-D-mannose | intracellular | 2.7.7.13 | BCAH187_A4400 | -
GDP:D-mannose-1-phosphate guanylyltransferase | H(+) + GDP-alpha-D-mannose + phosphate <-> H(+) + GDP(2-) + alpha-D-mannose 1-phosphate(2-) | intracellular | 2.7.7.22 | BCAH187_A4400 | -
D-mannose 6-phosphate 1,6-phosphomutase | alpha-D-mannose 1-phosphate(2-) <-> D-mannopyranose 6-phosphate(2-) | intracellular | 5.4.2.8 | BCAH187_A4400 or MetaCyc_GHXM_4991_MONOMER | -
D-mannose-6-phosphate aldose-ketose-isomerase | beta-D-fructofuranose 6-phosphate(2-) <-> D-mannopyranose 6-phosphate(2-) | intracellular | 5.3.1.8 | - | -
UTP:N-acetyl-alpha-D-glucosamine-1-phosphate uridylyltransferase | H(+) + diphosphate(3-) + UDP-N-acetyl-alpha-D-glucosamine(2-) <-> H(+) + UTP (3-) + N-acetyl-alpha-D-glucosamine 1-phosphate(2-) | intracellular | 2.7.7.23 | BCAH187_A0058 or MetaCyc_GHXM_56_MONOMER | -
Acetyl-CoA:D-glucosamine-1-phosphate N-acetyltransferase | H(+) + CoA + N-acetyl-alpha-D-glucosamine 1-phosphate(2-) <-> acetyl-CoA(4-) + alpha-D-glucosamine 1-phosphate(1-) | intracellular | 2.3.1.157 | BCAH187_A0058 or MetaCyc_GHXM_56_MONOMER | -
acetyl-CoA:D-glucosamine-6-phosphate N-acetyltransferase | H(+) + CoA + N-acetyl-D-glucosamine 6-phosphate <-> acetyl-CoA(4-) + 2-ammonio-2-deoxy-D-glucopyranose 6-phosphate(1-) | intracellular | 2.3.1.4 | BCAH187_A2109 or BCAH187_A4186 | -
L-glutamine:D-fructose-6-phosphate isomerase (deaminating) | L-glutamine zwitterion + beta-D-fructofuranose 6-phosphate(2-) <-> 2-ammonio-2-deoxy-D-glucopyranose 6-phosphate(1-) + L-glutamate | intracellular | 2.6.1.16 | BCAH187_A0203 or BCAH187_A4185 or MetaCyc_GHXM_195_MONOMER | -
D-glucosamine-6-phosphate aminohydrolase (ketol isomerizing) | H2O + 2-ammonio-2-deoxy-D-glucopyranose 6-phosphate(1-) <-> NH4(+) + beta-D-fructofuranose 6-phosphate(2-) | intracellular | 3.5.99.6 | BCAH187_A4185 or BCAH187_A0203 or MetaCyc_GHXM_4121_MONOMER | -
alpha-D-Glucose 6-phosphate ketol-isomerase | beta-D-fructofuranose 6-phosphate(2-) <-> alpha-D-glucose 6-phosphate(2-) | intracellular | 5.3.1.9 | BCAH187_A5042 or MetaCyc_GHXM_4969_MONOMER | -
Protein-N(pai)-phosphohistidine:sugar N(pai)-phosphotransferase | 2 H(+) + alpha-D-glucose 6-phosphate(2-) + Protein histidine <-> D-glucopyranose + Protein N(pi)-phospho-L-histidine | intracellular | 2.7.1.69 | BCAH187_A0471 or BCAH187_A5498 | -
Protein-N(pai)-phosphohistidine:sugar N(pai)-phosphotransferase | 2 H(+) + N-acetyl-beta-muramate 6-phosphate + Protein histidine <-> N-acetylmuramate + Protein N(pi)-phospho-L-histidine | intracellular | 2.7.1.69 | BCAH187_A5498 | -
Protein-N(pai)-phosphohistidine:sugar N(pai)-phosphotransferase | 2 H(+) + 2-ammonio-2-deoxy-D-glucopyranose 6-phosphate(1-) + Protein histidine <-> 2-ammonio-2-deoxy-D-glucopyranose + Protein N(pi)-phospho-L-histidine | intracellular | 2.7.1.69 | BCAH187_A4181 | -
Protein-N(pai)-phosphohistidine:sugar N(pai)-phosphotransferase | 2 H(+) + N-acetyl-D-glucosamine 6-phosphate + Protein histidine <-> N-acetyl-D-glucosamine + Protein N(pi)-phospho-L-histidine | intracellular | 2.7.1.69 | BCAH187_A0557 | -
D-Mannitol:NAD+ 2-oxidoreductase | H2O + chitin <-> N-acetyl-D-glucosamine + chitin | intracellular | 3.2.1.14 | BCAH187_A0498 or BCAH187_A3775 | -
[1,4-(N-Acetyl-beta-D-glucosaminyl)]n glycanohydrolase | H2O + chitin <-> N-acetyl-D-glucosaminide + chitin | intracellular | 3.2.1.14 | BCAH187_A0498 or BCAH187_A3775 | -
Chitin amidohydrolase | H2O + chitin <-> acetate + chitosan | intracellular | 3.5.1.41 | BCAH187_A1959 | -
N-Acetyl-D-glucosamine-6-phosphate amidohydrolase | H2O + N-acetyl-D-glucosamine 6-phosphate <-> acetate + 2-ammonio-2-deoxy-D-glucopyranose 6-phosphate(1-) | intracellular | 3.5.1.25 | BCAH187_A2109 or BCAH187_A4186 or MetaCyc_GHXM_2062_MONOMER or MetaCyc_GHXM_4122_MONOMER | -
D-Glucosamine 1-phosphate 1,6-phosphomutase | alpha-D-glucosamine 1-phosphate(1-) <-> 2-ammonio-2-deoxy-D-glucopyranose 6-phosphate(1-) | intracellular | 5.4.2.10, 5.4.2.2 | BCAH187_A0201 or MetaCyc_GHXM_193_MONOMER | -
ATP:alpha-D-glucose 6-phosphotransferase | H(+) + alpha-D-glucose 6-phosphate(2-) + ADP <-> ATP + alpha-D-glucose | intracellular | 2.7.1.1, 2.7.1.2 | BCAH187_A2107 or BCAH187_A4396 | -
Polyphosphate:D-glucose 6-phosphotransferase | an oligophosphate + alpha-D-glucose <-> an oligophosphate + alpha-D-glucose 6-phosphate(2-) | intracellular | 2.7.1.63 | BCAH187_A2107 or BCAH187_A4396 | -
ATP:D-fructose 6-phosphotransferase | H(+) + ADP + beta-D-fructofuranose 6-phosphate(2-) <-> beta-D-fructofuranose + ATP | intracellular | 2.7.1.1, 2.7.1.4 | BCAH187_A0915 | -
UTP:alpha-D-galactose-1-phosphate uridylyltransferase | H(+) + diphosphate(3-) + UDP-alpha-D-galactose <-> H(+) + UTP (3-) + alpha-D-galactose 1-phosphate(2-) | intracellular | 2.7.7.10 | BCAH187_A2114 or MetaCyc_GHXM_2067_MONOMER | -
UDP-N-acetyl-D-glucosamine 2-epimerase | H2O + UDP-N-acetyl-alpha-D-glucosamine(2-) <-> H(+) + UDP + N-acetyl-alpha-D-mannosamine | intracellular | 3.2.1.-, 3.2.1.183, 5.1.3.14 | BCAH187_A5365 or BCAH187_A5442 | -
UDP-N-acetyl-D-glucosamine 2-epimerase | UDP-N-acetyl-alpha-D-glucosamine(2-) <-> UDP-N-acetyl-alpha-D-mannosamine | intracellular | 5.1.3.14 | BCAH187_A5365 or BCAH187_A5442 or MetaCyc_GHXM_5290_MONOMER or MetaCyc_GHXM_5366_MONOMER | -
Phosphoenolpyruvate:UDP-N-acetyl-D-glucosamine 1-carboxyvinyl-transferase | UDP-N-acetyl-alpha-D-glucosamine(2-) + phosphoenolpyruvate <-> UDP-N-acetyl-3-O-(1-carboxylatovinyl)-alpha-D-glucosamine + phosphate | intracellular | 2.5.1.7 | BCAH187_A5463 or BCAH187_A5512 or MetaCyc_GHXM_5387_MONOMER or MetaCyc_GHXM_5436_MONOMER | -
UDP-N-acetylmuramate:NADP+ oxidoreductase | H(+) + NADH(2-) + UDP-N-acetyl-3-O-(1-carboxylatovinyl)-alpha-D-glucosamine <-> UDP-N-acetyl-alpha-D-muramate + NAD(+) | intracellular | 1.1.1.158 | BCAH187_A3962 or BCAH187_A5229 | -
UDP-glucose:NAD+ 6-oxidoreductase | H2O + UDP-D-glucose(2-) + 2 NAD(+) <-> 3 H(+) + 2 NADH(2-) + UDP-alpha-D-glucuronate(3-) | intracellular | 1.1.1.22 | BCAH187_A5366 or MetaCyc_GHXM_5291_MONOMER | -
UDP-N-acetylmuramate:NADP+ oxidoreductase | H(+) + UDP-N-acetyl-3-O-(1-carboxylatovinyl)-alpha-D-glucosamine + NADPH <-> NADP(+) + UDP-N-acetyl-alpha-D-muramate | intracellular | 1.1.1.158 | BCAH187_A3962 or BCAH187_A5229 or MetaCyc_GHXM_3902_MONOMER or MetaCyc_GHXM_5155_MONOMER | -
N-acetylmuramate 6-phosphate hydro-lyase (N-acetyl-D-glucosamine 6-phosphate forming) | (R)-lactate + N-acetyl-D-glucosamine 6-phosphate <-> N-acetyl-beta-muramate 6-phosphate + H2O | intracellular | 4.2.1.126 | BCAH187_A0987 or MetaCyc_GHXM_952_MONOMER | -
CDPglucose 4,6-hydro-lyase | CDP-4-dehydro-6-deoxy-D-glucose(2-) + H2O <-> CDP-D-glucose(2-) | intracellular | 4.2.1.45 | BCAH187_A3400 or MetaCyc_GHXM_3346_MONOMER | -

Subsystem: Amino sugar and nucleotide sugar metabolism